Reactions with no subsystem in Arabidopsis thaliana (part 2 of 17)
Subsystem of Diel_Model_AraGEM (LucianaMartins26/DielModels), a genome-scale metabolic model of Arabidopsis thaliana. It holds 2917 reactions and 1378 genes.

- Malonyl-CoA Day → Acetyl-CoA Day + CO2_c Day in the cytosol Day. malonyl-CoA decarboxylase family protein, no gene assigned.
- 3-Methyl-2-oxobutanoic acid Day + Acetyl-CoA Day + H2O_c Day → CoA_c Day + (2S)-2-Isopropylmalate Day in the cytosol Day. 2-isopropylmalate synthase, putative, encoded by MAML-4 [AT1G18500] or IMS1 [AT1G74040] or MAM1 [AT5G23010] or IMS2 [AT5G23020].
- ATP_c Day + Citrate_c Day + CoA_c Day → ADP_c Day + Acetyl-CoA Day + Orthophosphate_c Day + Oxaloacetate_c Day in the cytosol Day. ATP-citrate synthase, putative / ATP-citrate (pro-S-)-lyase, putative / citrate cleavage enzyme, putative, encoded by ACLA-3 [AT1G09430] or ACLA-1 [AT1G10670] or ACLA-2 [AT1G60810] or ACLB-1 [AT3G06650] or ACLB-2 [AT5G49460].
- (S)-3-Hydroxy-3-methylglutaryl-CoA Day ⇌ Acetoacetate Day + Acetyl-CoA Day in the cytosol Day. hydroxymethylglutaryl-CoA lyase, putative / 3-hydroxy-3-methylglutarate-CoA lyase, putative / HMG-CoA lyase, putative, encoded by AT2G26800.
- Acetoacetate Day + Fumarate Day ⇌ 4-Fumarylacetoacetate Day + H2O_c Day in the cytosol Day. fumarylacetoacetase, putative, encoded by AT1G12050.
- 5-Oxoproline Day + ATP_c Day + 2 H2O_c Day → ADP_c Day + L-Glutamate_c Day + Orthophosphate_c Day in the cytosol Day. 5-oxoprolinase -related protein, encoded by OXP1 [AT5G37830].
- L-Glutamate_c Day → 4-Aminobutanoate Day + CO2_c Day in the cytosol Day. glutamate decarboxylase 2 (GAD 2), encoded by GAD3 [AT2G02000] or ADC1 [AT2G16500] or GAD5 [AT3G17760] or ADC2 [AT4G34710] or GAD [AT5G17330].
- 2-Oxobutanoate Day + CO2_c Day + H+_c Day + NADH Day ⇌ D-erythro-3-Methylmalate Day + NAD+ Day in the cytosol Day. 3-isopropylmalate dehydrogenase, chloroplast, putative, encoded by IMD3 [AT1G31180].
- H2O_c Day + 2 NAD+ Day + UDP-glucose Day → H+_c Day + 2 NADH Day + UDP-glucuronate Day in the cytosol Day. UDP-glucose 6-dehydrogenase, putative, encoded by UGD1 [AT1G26570] or UGD2 [AT3G29360] or UGD3 [AT5G15490] or UDG4 [AT5G39320].
- H2O_c Day + NAD+ Day + Succinate semialdehyde Day ⇌ H+_c Day + NADH Day + Succinate_c Day in the cytosol Day. succinate-semialdehyde dehydrogenase (SSADH1), no gene assigned.
- Ethanol Day + NAD+ Day ⇌ Acetaldehyde Day + H+_c Day + NADH Day in the cytosol Day. alcohol dehydrogenase, putative, no gene assigned.
- Acetaldehyde Day + Pyruvate_c Day ⇌ 4-Hydroxy-2-oxopentanoate Day in the cytosol Day. threonine aldolase family protein, no gene assigned.
- 7 H+_c Day + Nitrite_c Day + 6 Reduced ferredoxin Day → 2 H2O_c Day + NH3_c Day + 6 Oxidized ferredoxin Day in the cytosol Day. ferredoxin--nitrite reductase, putative, encoded by NIR1 [AT2G15620].
- ATP_c Day + Deamino-NAD+ Day + H2O_c Day + L-Glutamine_c Day → AMP_c Day + L-Glutamate_c Day + NAD+ Day + Pyrophosphate_c Day in the cytosol Day. carbon-nitrogen hydrolase family protein, encoded by AT1G55090.
- 2-Oxoglutarate_c Day + L-Aspartate_c Day ⇌ L-Glutamate_c Day + Oxaloacetate_c Day in the cytosol Day. aspartate aminotransferase, cytoplasmic isozyme 2 / transaminase A (ASP4), encoded by ASP4 [AT1G62800] or ASP1 [AT2G30970] or ASP5 [AT4G31990] or ASP3 [AT5G11520] or ASP2 [AT5G19550].
- 2-Oxoglutarate_c Day + L-Ornithine_c Day ⇌ L-Glutamate 5-semialdehyde Day + L-Glutamate_c Day in the cytosol Day. ornithine--oxo-acid aminotransferase (ornithine aminotransferase/ornithine ketoacid aminotransferase), putative, no gene assigned.
- L-Glutamate 5-semialdehyde Day + NADP+ Day + Orthophosphate_c Day ⇌ H+_c Day + L-Glutamyl 5-phosphate Day + NADPH Day in the cytosol Day. delta 1-pyrroline-5-carboxylate synthetase A / P5CS A (P5CS1), encoded by P5CS2 [AT3G55610].
- H+_c Day + NADH Day + Nitrate_c Day → H2O_c Day + NAD+ Day + Nitrite_c Day in the cytosol Day. nitrate reductase 2 (NR2), no gene assigned.
- H2O_c Day → D-Glucose Day in the cytosol Day. glycosyl hydrolase family 17 protein, encoded by BGL2 [AT3G57260].
- GTP_c Day + 3 H2O_c Day → 2,5-Diamino-6-hydroxy-4-(5'-phosphoribosylamino)pyrimidine Day + Formate Day + Pyrophosphate_c Day in the cytosol Day. riboflavin biosynthesis protein, putative, encoded by RIBA2 [AT2G22450] or RIBA3 [AT5G59750].
- 2,5-Diamino-6-hydroxy-4-(5'-phosphoribosylamino)pyrimidine Day + H2O_c Day → 5-Amino-6-(5'-phosphoribosylamino)uracil Day + NH3_c Day in the cytosol Day. cytidine/deoxycytidylate deaminase family protein, encoded by PHS1 [AT3G47390] or PyrD [AT4G20960].
- 5-Amino-6-(5'-phosphoribosylamino)uracil Day + H+_c Day + NADPH Day → 5-Amino-6-(5'-phosphoribitylamino)uracil Day + NADP+ Day in the cytosol Day. cytidine/deoxycytidylate deaminase family protein, encoded by PHS1 [AT3G47390] or PyrD [AT4G20960].
- 6-Phospho-D-gluconate Day + NADP+ Day → CO2_c Day + D-Ribulose 5-phosphate Day + H+_c Day + NADPH Day in the cytosol Day. 6-phosphogluconate dehydrogenase family protein, encoded by AT1G64190 or AT3G02360 or AT5G41670.
- D-Ribose 5-phosphate Day ⇌ D-Ribulose 5-phosphate Day in the cytosol Day. ribose 5-phosphate isomerase-related, encoded by RSW10 [AT1G71100] or RPI2 [AT2G01290] or EMB3119 [AT3G04790].
- ATP_c Day + D-Ribulose 5-phosphate Day → ADP_c Day + D-Ribulose 1,5-bisphosphate Day in the cytosol Day. phosphoribulokinase (PRK) / phosphopentokinase, encoded by PRK [AT1G32060].
- D-Ribulose 5-phosphate Day ⇌ D-Xylulose 5-phosphate Day in the cytosol Day. ribulose-phosphate 3-epimerase, cytosolic, putative / pentose-5-phosphate 3-epimerase, putative, encoded by AT1G63290 or AT3G01850 or RPE [AT5G61410].
- D-Sedoheptulose 7-phosphate Day + (2R)-2-Hydroxy-3-(phosphonooxy)-propanal_c Day ⇌ D-Ribose 5-phosphate Day + D-Xylulose 5-phosphate Day in the cytosol Day. transketolase, putative, encoded by AT2G45290 or AT3G60750.
- D-Ribose 5-phosphate Day + Uracil Day ⇌ H2O_c Day + Pseudouridine 5'-phosphate Day in the cytosol Day. tRNA pseudouridine synthase family protein, no gene assigned.
- H2O_c Day + L-Asparagine Day → L-Aspartate_c Day + NH3_c Day in the cytosol Day. asparaginase, no gene assigned.
- L-Aspartate_c Day + Oxygen_c Day → H2O2 Day + Iminoaspartate Day in the cytosol Day. L-aspartate oxidase family, encoded by AO [AT5G14760].
- H2O_c Day + Oxygen_c Day + Putrescine Day ⇌ 4-Aminobutanal Day + H2O2 Day + NH3_c Day in the cytosol Day. copper amine oxidase, putative, no gene assigned.
- 4-Aminobutanal Day + H2O_c Day + NADP+ Day → 4-Aminobutanoate Day + NADPH Day in the cytosol Day. aldehyde dehydrogenase, mitochondrial (ALDH3), encoded by ALDH2B7 [AT1G23800] or ALDH7B4 [AT1G54100] or ALDH2B4 [AT3G48000] or ALDH3I1 [AT4G34240].
- 5,10-Methylenetetrahydrofolate Day + H+_c Day + NADPH Day → 5-Methyltetrahydrofolate Day + NADP+ Day in the cytosol Day. methylenetetrahydrofolate reductase 2 (MTHFR2), encoded by MTHFR2 [AT2G44160] or MTHFR1 [AT3G59970].
- Betaine aldehyde Day + H2O_c Day + NADP+ Day → Betaine Day + NADPH Day in the cytosol Day. betaine-aldehyde dehydrogenase, putative, encoded by ALDH10A8 [AT1G74920] or ALDH10A9 [AT3G48170].
- H+_c Day + NADPH Day + Oxidized thioredoxin Day → NADP+ Day + Thioredoxin Day in the cytosol Day. thioredoxin reductase 2 / NADPH-dependent thioredoxin reductase 2 (NTR2), encoded by NTRB [AT4G35460].
- Coniferyl alcohol_c Day + NADP+ Day ⇌ Coniferyl aldehyde Day + H+_c Day + NADPH Day in the cytosol Day. cinnamyl-alcohol dehydrogenase (CAD), no gene assigned.
- NAD+ Day + sn-Glycerol 3-phosphate Day ⇌ Glycerone phosphate_c Day + H+_c Day + NADH Day in the cytosol Day. dihydroxyacetone 3-phosphate reductase (dhaprd), no gene assigned.
- FAD Day + sn-Glycerol 3-phosphate Day ⇌ FADH2 Day + Glycerone phosphate_c Day in the cytosol Day. glycerol-3-phosphate dehydrogenase, putative, encoded by SDP6 [AT3G10370].
- FAD Day + Propanoyl-CoA Day ⇌ FADH2 Day + Propenoyl-CoA Day in the cytosol Day. acyl-CoA dehydrogenase-related, encoded by IBR3 [AT3G06810].
- FAD Day + Succinate_c Day ⇌ FADH2 Day + Fumarate Day in the cytosol Day. succinate dehydrogenase, no gene assigned.
- N-(L-Arginino)succinate Day ⇌ Fumarate Day + L-Arginine Day in the cytosol Day. argininosuccinate lyase (AtArgH), encoded by AT5G10920.
- H2O_c Day + L-Arginine Day ⇌ L-Ornithine_c Day + Urea Day in the cytosol Day. arginase, putative, encoded by ARGAH1 [AT4G08900].
- Carbamoyl phosphate Day + L-Ornithine_c Day → L-Citrulline_c Day + Orthophosphate_c Day in the cytosol Day. ornithine carbamoyltransferase, chloroplast / ornithine transcarbamylase / OTCase (OTC), encoded by OTC [AT1G75330]. Closed in the default model.
- H2O_c Day + dGMP Day ⇌ Deoxyguanosine Day + Orthophosphate_c Day in the cytosol Day. acid phosphatase survival protein SurE, putative, encoded by AT1G72880 or AT4G14930.
- ATP_c Day + Deoxyguanosine Day → ADP_c Day + dGMP Day in the cytosol Day. deoxyguanosine kinase, no gene assigned.
- Deoxyguanosine Day + Orthophosphate_c Day ⇌ 2-Deoxy-D-ribose 1-phosphate Day + Guanine Day in the cytosol Day. purine-nucleoside phosphorylase, no gene assigned.
- Deoxyadenosine Day + Orthophosphate_c Day ⇌ 2-Deoxy-D-ribose 1-phosphate Day + Adenine Day in the cytosol Day. purine-nucleoside phosphorylase, no gene assigned.
- 2-Deoxy-D-ribose 1-phosphate Day ⇌ 2-Deoxy-D-ribose 5-phosphate Day in the cytosol Day. 2-Deoxy-D-ribose 1-phosphate 1,5-phosphomutase, no gene assigned.
- Deoxyuridine Day + Orthophosphate_c Day ⇌ 2-Deoxy-D-ribose 1-phosphate Day + Uracil Day in the cytosol Day. R02484_c_Day, no gene assigned.
- 5,6-Dihydrouracil Day + NADP+ Day ⇌ H+_c Day + NADPH Day + Uracil Day in the cytosol Day. R00978_c_Day, no gene assigned.
- D-Sorbitol Day + NAD+ Day ⇌ D-Fructose Day + H+_c Day + NADH Day in the cytosol Day. L-iditol 2-dehydrogenase (sorbitol dehydrogenase), putative, no gene assigned.
- D-Fructose Day + UDP-glucose Day ⇌ Sucrose_c Day + UDP Day in the cytosol Day. sucrose synthase, putative / sucrose-UDP glucosyltransferase, putative, encoded by SUS4 [AT3G43190] or SUS1 [AT5G20830] or SUS2 [AT5G49190].
- Sucrose_c Day → in the cytosol Day. SUC1, encoded by SUC1 [AT1G71880]. Closed in the default model.
- H2O_c Day + Sucrose_c Day → D-Fructose Day + D-Glucose Day in the cytosol Day. alpha-xylosidase, putative, encoded by AT3G45940 or AT5G11720 or RSW3 [AT5G63840].
- ATP_c Day + D-Fructose Day → ADP_c Day + beta-D-Fructose 6-phosphate Day in the cytosol Day. pfkB-type carbohydrate kinase family protein, encoded by AT1G06030 or HXK3 [AT1G47840] or AT1G66430 or HXK2 [AT2G19860] or AT2G31390 or AT3G59480 or AT4G10260 or HXK1 [AT4G29130] or HKL3 [AT4G37840] or AT5G51830.
- UDP-glucose Day + beta-D-Fructose 6-phosphate Day → Sucrose 6-phosphate Day + UDP Day in the cytosol Day. sucrose-phosphate synthase, putative, encoded by SPS1F [AT5G20280].
- H2O_c Day + Sucrose 6-phosphate Day → alpha-D-Glucose 6-phosphate_c Day + beta-D-Fructose_c Day in the cytosol Day. beta-fructosidase (BFRUCT4) / beta-fructofuranosidase / invertase, vacuolar, encoded by ATBETAFRUCT4 [AT1G12240] or AT1G62660 or cwINV4 [AT2G36190] or ATBFRUCT1 [AT3G13790].
- D-Glucose 1-phosphate Day ⇌ alpha-D-Glucose 6-phosphate_c Day in the cytosol Day. phosphoglucomutase, cytoplasmic, putative / glucose phosphomutase, putative, no gene assigned.
- UDP-glucose Day + alpha-D-Glucose 6-phosphate_c Day → UDP Day + alpha,alpha'-Trehalose 6-phosphate Day in the cytosol Day. glycosyl transferase family 20 protein / trehalose-phosphatase family protein, encoded by TPS7 [AT1G06410] or TPS2 [AT1G16980] or TPS3 [AT1G17000] or TPS1 [AT1G78580] or TPS4 [AT4G27550].
- Dolichyl phosphate Day + UDP-glucose Day ⇌ Dolichyl beta-D-glucosyl phosphate Day + UDP Day in the cytosol Day. glycosyl transferase family 2 protein, encoded by AT2G39630.
- Thioredoxin Day + UDP Day → H2O_c Day + Oxidized thioredoxin Day + dUDP Day in the cytosol Day. ribonucleoside-diphosphate reductase small chain, putative / ribonucleotide reductase, putative, encoded by RNR1 [AT2G21790] or RNR2A [AT3G23580] or TSO2 [AT3G27060].
- Glutathione Day + H2O_c Day → Cys-Gly Day + L-Glutamate_c Day in the cytosol Day. gamma-glutamyltranspeptidase family protein, encoded by GGT1 [AT4G39640].
- Cys-Gly Day + H2O_c Day → Glycine_c Day + L-Cysteine Day in the cytosol Day. peptidase M1 family protein, encoded by LAP1 [AT2G24200] or AT4G30910 or LAP2 [AT4G30920].
- Glyoxylate Day + L-Alanine_c Day ⇌ Glycine_c Day + Pyruvate_c Day in the cytosol Day. alanine--glyoxylate aminotransferase, putative / beta-alanine-pyruvate aminotransferase, putative / AGT, putative, encoded by AGT2 [AT4G39660].
- ATP_c Day + Glycine_c Day + gamma-L-Glutamyl-L-cysteine Day → ADP_c Day + Glutathione Day + Orthophosphate_c Day in the cytosol Day. glutathione synthetase (GSH2), encoded by GSH2 [AT5G27380].
- Glutathione Day + L-Amino acid Day → Cys-Gly Day + (5-L-Glutamyl)-L-amino acid Day in the cytosol Day. gamma-glutamyltranspeptidase family protein, encoded by GGT1 [AT4G39640].
- (R)-S-Lactoylglutathione Day ⇌ Glutathione Day + Methylglyoxal Day in the cytosol Day. lactoylglutathione lyase, putative / glyoxalase I, putative, no gene assigned.
- Glutathione Day + RX Day → HX Day + R-S-Glutathione Day in the cytosol Day. glutathione S-transferase, putative, encoded by GSTF7 [AT1G02920] or GSTF5 [AT1G02940] or GSTF4 [AT1G02950] or AT1G65820 or GSTF3 [AT2G02930] or GSTU6 [AT2G29440] or GSTU4 [AT2G29460] or GSTU2 [AT2G29480] or GSTU1 [AT2G29490] or GSTF9 [AT2G30860] or GSTF8 [AT2G47730] or GSTF11 [AT3G03190] or GSTU27 [AT3G43800].
- H2O_c Day + R-S-Glutathione Day → L-Glutamate_c Day + R-S-Alanylglycine Day in the cytosol Day. gamma-glutamyltranspeptidase family protein, encoded by GGT1 [AT4G39640].
- 2-Oxoglutarate_c Day + L-Phenylalanine Day ⇌ L-Glutamate_c Day + Phenylpyruvate Day in the cytosol Day. aspartate aminotransferase, cytoplasmic isozyme 2 / transaminase A (ASP4), encoded by ASP4 [AT1G62800] or HISN6B [AT1G71920] or ASP1 [AT2G30970] or ASP5 [AT4G31990] or ASP3 [AT5G11520] or ASP2 [AT5G19550] or TAT7 [AT5G53970].
- 2-Oxoglutarate_c Day + L-Tyrosine Day ⇌ 3-(4-Hydroxyphenyl)pyruvate Day + L-Glutamate_c Day in the cytosol Day. aspartate aminotransferase, cytoplasmic isozyme 2 / transaminase A (ASP4), no gene assigned.
- 3-(4-Hydroxyphenyl)pyruvate Day + Oxygen_c Day → CO2_c Day + Homogentisate Day in the cytosol Day. 4-hydroxyphenylpyruvate dioxygenase (HPD), encoded by PDS1 [AT1G06570].
- Homogentisate Day + NADPH Day + Oxygen_c Day → CO2_c Day + Gentisate aldehyde Day + H2O_c Day + H+_c Day + NADP+ Day in the cytosol Day. 2,3-biphosphoglycerate-independent phosphoglycerate mutase family protein / phosphoglyceromutase family protein, encoded by AT4G09520.
- CMP Day + H2O_c Day → Cytidine Day + Orthophosphate_c Day in the cytosol Day. acid phosphatase survival protein SurE, putative, encoded by AT1G72880 or AT4G14930.
- Cytidine Day + H2O_c Day → NH3_c Day + Uridine Day in the cytosol Day. cytidine deaminase (CDD) / cytidine aminohydrolase, encoded by CDA1 [AT2G19570].
- NH3_c Day ⇌ in the cytosol Day. ammonium transporter, ATAMT1;2, encoded by AMT1;2 [AT1G64780].
- ATP_c Day + NH3_c Day + UTP_c Day → ADP_c Day + CTP_c Day + Orthophosphate_c Day in the cytosol Day. CTP synthase, putative / UTP--ammonia ligase, putative, encoded by AT1G30820 or AT2G34890 or emb2742 [AT3G12670].
- CTP_c Day + Phosphatidate Day → CDP-diacylglycerol Day + Pyrophosphate_c Day in the cytosol Day. phosphatidate cytidylyltransferase / CDP-diglyceride synthetase (CDS1), encoded by CDS1 [AT1G62430] or AT4G26770.
- CDP-diacylglycerol Day + sn-Glycerol 3-phosphate Day → CMP Day + Phosphatidylglycerophosphate Day in the cytosol Day. phosphatidylglycerolphosphate synthase (PGS1), encoded by PGP1 [AT2G39290] or PGPS2 [AT3G55030].
- CMP Day + O-1-Alk-1-enyl-2-acyl-sn-glycero-3-phosphoethanolamine Day ⇌ 1-Alkenyl-2-acylglycerol Day + CDP-ethanolamine Day in the cytosol Day. aminoalcoholphosphotransferase (AAPT1), encoded by AAPT1 [AT1G13560].
- 1,2-Diacyl-sn-glycerol Day + CDP-ethanolamine Day → CMP Day + Phosphatidylethanolamine Day in the cytosol Day. aminoalcoholphosphotransferase (AAPT1), encoded by AAPT1 [AT1G13560].
- H2O_c Day + Phosphatidylethanolamine Day → Ethanolamine Day + Phosphatidate Day in the cytosol Day. phospholipase D alpha 2 / PLD alpha 2 (PLDALPHA2) (PLD2) / choline phosphatase 2, encoded by PLDEPSILON [AT1G55180] or PLDBETA1 [AT2G42010] or PLDP2 [AT3G05630] or PLDALPHA1 [AT3G15730] or PLDGAMMA3 [AT4G11840] or PLDGAMMA1 [AT4G11850] or PLDALPHA3 [AT5G25370].
- ATP_c Day + Ethanolamine Day → ADP_c Day + Ethanolamine phosphate Day in the cytosol Day. ATP:ethanolamine O-phosphotransferase, no gene assigned.
- Ethanolamine phosphate Day + S-Adenosyl-L-methionine Day → N-Methylethanolamine phosphate Day + S-Adenosyl-L-homocysteine Day in the cytosol Day. phosphoethanolamine N-methyltransferase 2, putative (NMT2), no gene assigned.
- N-Methylethanolamine phosphate Day + S-Adenosyl-L-methionine Day → Phosphodimethylethanolamine Day + S-Adenosyl-L-homocysteine Day in the cytosol Day. phosphoethanolamine N-methyltransferase 2, putative (NMT2), no gene assigned.
- Phosphodimethylethanolamine Day + S-Adenosyl-L-methionine Day → Choline phosphate Day + S-Adenosyl-L-homocysteine Day in the cytosol Day. phosphoethanolamine N-methyltransferase 2, putative (NMT2), no gene assigned.
- CTP_c Day + Choline phosphate Day → CDP-choline Day + Pyrophosphate_c Day in the cytosol Day. CTP:choline-phosphate cytidylyltransferase, encoded by CCT1 [AT2G32260].
- 1,2-Diacyl-sn-glycerol Day + CDP-choline Day → CMP Day + Phosphatidylcholine Day in the cytosol Day. diacylglycerol cholinephosphotransferase, no gene assigned.
- H2O_c Day + Phosphatidylcholine Day → Choline Day + Phosphatidate Day in the cytosol Day. phospholipase D alpha 2 / PLD alpha 2 (PLDALPHA2) (PLD2) / choline phosphatase 2, encoded by PLDEPSILON [AT1G55180] or PLDBETA1 [AT2G42010] or PLDP2 [AT3G05630] or PLDALPHA1 [AT3G15730] or PLDGAMMA3 [AT4G11840] or PLDGAMMA1 [AT4G11850] or PLDALPHA3 [AT5G25370].
- Choline Day + 2 H+_c Day + Oxygen_c Day + 2 Reduced ferredoxin Day → Betaine aldehyde Day + 2 H2O_c Day + 2 Oxidized ferredoxin Day in the cytosol Day. choline monooxygenase, putative (CMO-like), encoded by AT4G29890.
- Betaine aldehyde Day + H2O_c Day + NAD+ Day → Betaine Day + H+_c Day + NADH Day in the cytosol Day. betaine-aldehyde dehydrogenase, putative, encoded by ALDH10A8 [AT1G74920] or ALDH10A9 [AT3G48170].
- Dihydrofolate Day + H+_c Day + NADH Day → NAD+ Day + Tetrahydrofolate Day in the cytosol Day. bifunctional dihydrofolate reductase-thymidylate synthase 1 / DHFR-TS (THY-1), encoded by THY-1 [AT2G16370].
- 3-Oxopropanoate Day + CoA_c Day + NAD+ Day → Acetyl-CoA Day + CO2_c Day + H+_c Day + NADH Day in the cytosol Day. methylmalonate-semialdehyde dehydrogenase, putative, no gene assigned.
- Acetyl-CoA Day ⇌ Acetyl-[acyl-carrier protein] Day + CoA_c Day in the cytosol Day. 3-oxoacyl-[acyl-carrier-protein] synthase III, chloroplast / beta-ketoacyl-ACP synthase III / 3-ketoacyl-acyl carrier protein synthase III (KAS III), encoded by KAS III [AT1G62640] or AT2G04540.
- Acetyl-[acyl-carrier protein] Day + Malonyl-[acyl-carrier protein] Day → Acetoacetyl-[acp] Day + CO2_c Day in the cytosol Day. 3-oxoacyl-[acyl-carrier-protein] synthase III, chloroplast / beta-ketoacyl-ACP synthase III / 3-ketoacyl-acyl carrier protein synthase III (KAS III), encoded by KAS III [AT1G62640] or AT2G04540.
- NADP+ Day + (3R)-3-Hydroxybutanoyl-[acyl-carrier protein] Day ⇌ Acetoacetyl-[acp] Day + NADPH Day in the cytosol Day. 3-oxoacyl-[acyl-carrier protein] reductase, chloroplast / 3-ketoacyl-acyl carrier protein reductase, no gene assigned.
- 2 H+_c Day + 2 NADPH Day + (S)-3-Hydroxy-3-methylglutaryl-CoA Day → CoA_c Day + 2 NADP+ Day + (R)-Mevalonate Day in the cytosol Day. 3-hydroxy-3-methylglutaryl-CoA reductase 1 / HMG-CoA reductase 1 (HMG1), encoded by HMG1 [AT1G76490] or HMG2 [AT2G17370].
- 3-Oxoadipyl-CoA Day + CoA_c Day → Acetyl-CoA Day + Succinyl-CoA Day in the cytosol Day. acetyl-CoA C-acyltransferase, putative / 3-ketoacyl-CoA thiolase, putative, no gene assigned.
- Acetyl-CoA Day + D-Glucosamine 6-phosphate Day ⇌ CoA_c Day + N-Acetyl-D-glucosamine 6-phosphate Day in the cytosol Day. GCN5-related N-acetyltransferase (GNAT) family, encoded by GNA1 [AT5G15770].
- 2-Methylacetoacetyl-CoA Day + CoA_c Day → Acetyl-CoA Day + Propanoyl-CoA Day in the cytosol Day. acetyl-CoA C-acyltransferase, putative / 3-ketoacyl-CoA thiolase, putative, encoded by PKT4 [AT1G04710] or PKT3 [AT2G33150] or KAT5 [AT5G48880].
- Electron-transferring flavoprotein Day + Propanoyl-CoA Day ⇌ Propenoyl-CoA Day + Reduced electron-transferring flavoprotein Day in the cytosol Day. acyl-CoA dehydrogenase-related, encoded by IBR3 [AT3G06810].
- 3-Hydroxypropionyl-CoA Day ⇌ H2O_c Day + Propenoyl-CoA Day in the cytosol Day. enoyl-CoA hydratase/isomerase family protein, encoded by MFP2 [AT3G06860] or ECHIA [AT4G16210] or AT4G16800 or AIM1 [AT4G29010].
- H2O_c Day + Oxygen_c Day + Sulfite Day → H2O2 Day + Sulfate_c Day in the cytosol Day. sulfite oxidase, no gene assigned.
- Oxygen_c Day + (S)-Dihydroorotate Day ⇌ H2O2 Day + Orotate Day in the cytosol Day. dihydroorotate dehydrogenase precursor (dihydroorotate oxidase) (sp|P32746), no gene assigned.
- ATP_c Day + Sulfate_c Day → Adenylyl sulfate Day + Pyrophosphate_c Day in the cytosol Day. sulfate adenylyltransferase 3 / ATP-sulfurylase 3 (APS3), encoded by APS3 [AT4G14680] or APS4 [AT5G43780].
- N-Acetyl-D-glucosamine 1-phosphate Day + UTP_c Day ⇌ Pyrophosphate_c Day + UDP-N-acetyl-D-glucosamine Day in the cytosol Day. UDP-N-acetylglucosamine pyrophosphorylase-related, encoded by GlcNAc1pUT1 [AT1G31070].
- UTP_c Day + alpha-D-Galactose 1-phosphate Day ⇌ Pyrophosphate_c Day + UDP-D-galactose Day in the cytosol Day. galactose-1-phosphate uridyl transferase-related protein, encoded by AT5G18200.
- ATP_c Day + D-Glucose 1-phosphate Day ⇌ ADP-glucose Day + Pyrophosphate_c Day in the cytosol Day. glucose-1-phosphate adenylyltransferase, putative / ADP-glucose pyrophosphorylase, putative (APS2), encoded by APS2 [AT1G05610] or APL2 [AT1G27680] or APL3 [AT4G39210] or APL1 [AT5G19220] or ADG1 [AT5G48300].
- ADP-glucose Day + H2O_c Day → AMP_c Day + D-Glucose 1-phosphate Day in the cytosol Day. ADP-sugar diphosphatase, encoded by NF.
- D-Glucose 1-phosphate Day + UTP_c Day → Pyrophosphate_c Day + UDP-glucose Day in the cytosol Day. UDP-glucose pyrophosphorylase, encoded by UGP2 [AT5G17310].
- ATP_c Day + Propanoate Day ⇌ Propinol adenylate Day + Pyrophosphate_c Day in the cytosol Day. acetyl-CoA synthetase (acetate-CoA ligase), putative, no gene assigned.
- ATP_c Day + Selenate Day ⇌ Adenylylselenate Day + Pyrophosphate_c Day in the cytosol Day. sulfate adenylyltransferase 3 / ATP-sulfurylase 3 (APS3), encoded by APS3 [AT4G14680] or APS4 [AT5G43780].
- ATP_c Day + Adenylylselenate Day → 3'-Phosphoadenylylselenate Day + ADP_c Day in the cytosol Day. Adenylyl sulfate kinase 1 (AKN1), encoded by APK4 [AT5G67520].
- Isopentenyl diphosphate Day + trans,trans-Farnesyl diphosphate Day ⇌ Pyrophosphate_c Day + trans,trans,cis-Geranylgeranyl diphosphate Day in the cytosol Day. dehydrodolichyl diphosphate synthase / DEDOL-PP synthase (DPS), encoded by SPS2 [AT1G17050] or ABC4 [AT1G60600] or SPS1 [AT1G78510] or CPT [AT2G23410] or COS1 [AT2G44050] or COX10 [AT2G44520] or cPT4 [AT5G58770].
- Isopentenyl diphosphate Day + trans,trans,cis-Geranylgeranyl diphosphate Day ⇌ Dehydrodolichol diphosphate Day + Pyrophosphate_c Day in the cytosol Day. geranylgeranyl transferase type II beta subunit, putative / RAB geranylgeranyltransferase beta subunit, putative, encoded by SPS2 [AT1G17050] or ABC4 [AT1G60600] or SPS1 [AT1G78510] or COS1 [AT2G44050] or COX10 [AT2G44520].
- H2O_c Day + Pyrophosphate_c Day → 2 Orthophosphate_c Day in the cytosol Day. Pyrophosphate phosphohydrolase, encoded by PPa1 [AT1G01050] or AVP1 [AT1G15690] or PPa2 [AT2G18230] or PPa3 [AT2G46860] or PPa4 [AT3G53620] or PPa5 [AT4G01480].
- H2O_c Day + dAMP Day ⇌ Deoxyadenosine Day + Orthophosphate_c Day in the cytosol Day. acid phosphatase survival protein SurE, putative, encoded by AT1G72880 or AT4G14930.
- Deoxyadenosine Day + H2O_c Day ⇌ Deoxyinosine Day + NH3_c Day in the cytosol Day. adenosine/AMP deaminase family protein, encoded by AT4G04880.
- Deoxyinosine Day + Orthophosphate_c Day → 2-Deoxy-D-ribose 1-phosphate Day + Hypoxanthine Day in the cytosol Day. purine-nucleoside phosphorylase, no gene assigned.
- L-Phenylalanine Day ⇌ NH3_c Day + trans-Cinnamate Day in the cytosol Day. phenylalanine ammonia-lyase 1 (PAL1), encoded by PAL1 [AT2G37040] or PAL4 [AT3G10340] or PAL2 [AT3G53260] or PAL3 [AT5G04230].
- Chorismate Day + NH3_c Day → Anthranilate Day + H2O_c Day + Pyruvate_c Day in the cytosol Day. anthranilate synthase beta subunit, putative, encoded by AT1G24807 or AT1G24909 or ASB1 [AT1G25220] or ASA2 [AT2G29690] or AT3G55870 or ASA1 [AT5G05730] or AT5G57890.
- 2 H2O_c Day + Nitrile Day → Carboxylate Day + NH3_c Day in the cytosol Day. nitrilase 2 (NIT2), no gene assigned.
- H2O_c Day + O-Succinyl-L-homoserine Day ⇌ 2-Oxobutanoate Day + NH3_c Day + Succinate_c Day in the cytosol Day. cystathionine gamma-synthase, chloroplast / O-succinylhomoserine (Thiol)-lyase (CGS), encoded by MTO1 [AT3G01120].
- 2-Oxobutanoate Day + 2-(alpha-Hydroxyethyl)thiamine diphosphate Day → Thiamin diphosphate_c Day + (S)-2-Aceto-2-hydroxybutanoate Day in the cytosol Day. acetolactate synthase, chloroplast / acetohydroxy-acid synthase (ALS), encoded by CSR1 [AT3G48560].
- Pyruvate_c Day + Thiamin diphosphate_c Day → 2-(alpha-Hydroxyethyl)thiamine diphosphate Day + CO2_c Day in the cytosol Day. pyruvate dehydrogenase E1 component alpha subunit, chloroplast, encoded by PDH-E1 ALPHA [AT1G01090] or IAR4 [AT1G24180] or PDH-E1 BETA [AT1G30120] or E1 ALPHA [AT1G59900] or AT2G34590 or CSR1 [AT3G48560] or AT4G33070 or AT5G01320 or PDC3 [AT5G01330] or MAB1 [AT5G50850] or PDC2 [AT5G54960].
- 2-(alpha-Hydroxyethyl)thiamine diphosphate Day → Acetaldehyde Day + Thiamin diphosphate_c Day in the cytosol Day. pyruvate decarboxylase, putative, encoded by AT4G33070 or AT5G01320 or PDC3 [AT5G01330] or PDC2 [AT5G54960].
- H2O_c Day + Thiamin diphosphate_c Day → Orthophosphate_c Day + Thiamin monophosphate Day in the cytosol Day. apyrase (APY1), encoded by APY1 [AT3G04080] or APY2 [AT5G18280].
- H2O_c Day + Nicotinate D-ribonucleotide Day ⇌ Nicotinate D-ribonucleoside Day + Orthophosphate_c Day in the cytosol Day. acid phosphatase survival protein SurE, putative, encoded by AT1G72880 or AT4G14930.
- ATP_c Day + Nicotinate D-ribonucleoside Day → ADP_c Day + Nicotinate D-ribonucleotide Day in the cytosol Day. protein kinase (ADK1), encoded by CKL13 [AT1G04440] or APK2A [AT1G14370] or CDKB2;2 [AT1G20930] or AT1G24650 or HSL1 [AT1G28440] or CIPK23 [AT1G30270] or CDPK2 [AT1G35670] or SK42 [AT1G57870] or TMK1 [AT1G66150] or CPK30 [AT1G74740] or CLV1 [AT1G75820] or CDKB2;1 [AT1G76540] or MPK17 [AT2G01450] or CPK6 [AT2G17290] or SKdZeta [AT2G30980] or CPK20 [AT2G38910] or AT3G49370 or SNRK2.2 [AT3G50500] or CRK [AT3G50530] or CPK13 [AT3G51850] or SRPK4 [AT3G53030] or PBL1 [AT3G55450] or AT3G56760 or CPK32 [AT3G57530] or CR4 [AT3G59420] or SK32 [AT4G00720] or CPK22 [AT4G04710] or CPK21 [AT4G04720] or CPK23 [AT4G04740] or AT4G08800 or CPK4 [AT4G09570] or CKI1 [AT4G14340] or AT4G17660 or BIN2 [AT4G18710] or CDPK6 [AT4G23650] or CKL6 [AT4G28540] or ckl4 [AT4G28860] or ckl3 [AT4G28880] or OST1 [AT4G33950] or CST [AT4G35600] or MPK14 [AT4G36450] or CPK26 [AT4G38230] or SNRK2.7 [AT4G40010] or CPK1 [AT5G04870] or CPK17 [AT5G12180] or CPK34 [AT5G19360] or AT5G22840 or AT5G22850 or CDPK9 [AT5G23580] or AT5G25930 or SK 11 [AT5G26751] or SnRK1.3 [AT5G39440] or ckl8 [AT5G43320] or AT5G47070 or SNRK2.5 [AT5G63650] or SNRK2.3 [AT5G66880].
- Nicotinate D-ribonucleotide Day + Pyrophosphate_c Day ⇌ 5-Phospho-alpha-D-ribose 1-diphosphate Day + Nicotinate Day in the cytosol Day. nicotinate phosphoribosyltransferase family protein , NAPRTase family protein, encoded by NAPRT2 [AT2G23420].
- 5-Phospho-alpha-D-ribose 1-diphosphate Day + ATP_c Day → Phosphoribosyl-ATP Day + Pyrophosphate_c Day in the cytosol Day. 1-(5-Phospho-D-ribosyl)-ATP:pyrophosphate phosphoribosyl-transferase, encoded by ATP-PRT2 [AT1G09795].
- H2O_c Day + Phosphoribosyl-ATP Day → Phosphoribosyl-AMP Day + Pyrophosphate_c Day in the cytosol Day. histidine biosynthesis bifunctional protein (HISIE), encoded by AT-IE [AT1G31860].
- H2O_c Day + Phosphoribosyl-AMP Day → 5-(5-Phospho-D-ribosylaminoformimino)-1-(5-phosphoribosyl)-imidazole-4-carboxamide Day in the cytosol Day. histidine biosynthesis bifunctional protein (HISIE), encoded by AT-IE [AT1G31860].
- 5-(5-Phospho-D-ribosylaminoformimino)-1-(5-phosphoribosyl)-imidazole-4-carboxamide Day → N-(5'-Phospho-D-1'-ribulosylformimino)-5-amino-1-(5''-phospho-D-ribosyl)-4-imidazolecarboxamide Day in the cytosol Day. N'-5'-phosphoribosyl-formimino-5-aminoimidazole-4- carboxamide ribonucleotide isomerase, encoded by APG10 [AT2G36230].
- L-Glutamine_c Day + N-(5'-Phospho-D-1'-ribulosylformimino)-5-amino-1-(5''-phospho-D-ribosyl)-4-imidazolecarboxamide Day → 1-(5'-Phosphoribosyl)-5-amino-4-imidazolecarboxamide Day + D-erythro-1-(Imidazol-4-yl)glycerol 3-phosphate Day + L-Glutamate_c Day in the cytosol Day. imidazole glycerol phosphate synthase hisHF, chloroplast / IGP synthase / ImGPP synthase / IGPS, no gene assigned.
- 10-Formyltetrahydrofolate Day + 1-(5'-Phosphoribosyl)-5-amino-4-imidazolecarboxamide Day → 1-(5'-Phosphoribosyl)-5-formamido-4-imidazolecarboxamide Day + Tetrahydrofolate Day in the cytosol Day. 10-Formyltetrahydrofolate:5'-phosphoribosyl-5-amino-4-imidazolecarboxamide formyltransferase, encoded by AT2G35040.
- H2O_c Day + IMP Day ⇌ 1-(5'-Phosphoribosyl)-5-formamido-4-imidazolecarboxamide Day in the cytosol Day. IMP 1,2-hydrolase (decyclizing), encoded by AT2G35040.
- D-erythro-1-(Imidazol-4-yl)glycerol 3-phosphate Day → 3-(Imidazol-4-yl)-2-oxopropyl phosphate Day + H2O_c Day in the cytosol Day. imidazoleglycerol-phosphate dehydratase, putative, encoded by HISN5B [AT4G14910].
- 2-Oxoglutarate_c Day + L-Histidinol phosphate Day ⇌ 3-(Imidazol-4-yl)-2-oxopropyl phosphate Day + L-Glutamate_c Day in the cytosol Day. histidinol-phosphate aminotransferase, putative, encoded by HISN6B [AT1G71920].
- D-Fructose 6-phosphate Day + L-Glutamine_c Day ⇌ D-Glucosamine 6-phosphate Day + L-Glutamate_c Day in the cytosol Day. glucosamine--fructose-6-phosphate aminotransferase [isomerizing], putative / hexosephosphate aminotransferase, putative / glucosamine-6-phosphate synthase, putative / D-fructose-6-phosphate amidotransferase, putative / GLCN6P synthase, putative, no gene assigned.
- ATP_c Day + L-Cysteine Day + L-Glutamate_c Day → ADP_c Day + Orthophosphate_c Day + gamma-L-Glutamyl-L-cysteine Day in the cytosol Day. glutamate-cysteine ligase / gamma-glutamylcysteine synthetase (GSH1), no gene assigned.
- NADP+ Day + N-Acetyl-L-glutamate 5-semialdehyde Day + Orthophosphate_c Day ⇌ H+_c Day + NADPH Day + N-Acetyl-L-glutamate 5-phosphate Day in the cytosol Day. semialdehyde dehydrogenase family protein, no gene assigned.
- Glycerol Day + NAD+ Day ⇌ D-Glyceraldehyde Day + H+_c Day + NADH Day in the cytosol Day. alcohol dehydrogenase, putative, no gene assigned.
- D-Glyceraldehyde Day + H2O_c Day + NAD+ Day → D-Glycerate_c Day + H+_c Day + NADH Day in the cytosol Day. aldehyde dehydrogenase, mitochondrial (ALDH3), encoded by ALDH2B7 [AT1G23800] or ALDH7B4 [AT1G54100] or ALDH2B4 [AT3G48000] or ALDH3I1 [AT4G34240]. Closed in the default model.
- H2O_c Day + IMP Day + NAD+ Day ⇌ H+_c Day + NADH Day + Xanthosine 5'-phosphate Day in the cytosol Day. inosine-5'-monophosphate dehydrogenase, putative, encoded by AT1G16350 or AT1G79470.
- Cholesta-5,7-dien-3beta-ol Day + H+_c Day + NADH Day → Cholesterol Day + NAD+ Day in the cytosol Day. 7-dehydrocholesterol reductase / 7-DHC reductase / sterol delta-7-reductase (ST7R) / dwarf5 protein (DWF5), encoded by DWF5 [AT1G50430].
- H2O_c Day + NAD+ Day + beta-Aminopropion aldehyde Day → NADH Day + beta-Alanine Day in the cytosol Day. aldehyde dehydrogenase, mitochondrial (ALDH3), encoded by ALDH2B7 [AT1G23800] or ALDH7B4 [AT1G54100] or ALDH2B4 [AT3G48000] or ALDH3I1 [AT4G34240].
- Fatty acid Day + NADH Day → Aldehyde Day + H2O_c Day + NAD+ Day in the cytosol Day. aldehyde dehydrogenase, mitochondrial (ALDH3), encoded by ALDH2B7 [AT1G23800] or ALDH7B4 [AT1G54100] or ALDH2B4 [AT3G48000] or ALDH3I1 [AT4G34240].
- FMN Day + H2O_c Day → Orthophosphate_c Day + Riboflavin_c Day in the cytosol Day. purple acid phosphatase, putative, encoded by PAP3 [AT1G14700].
- Phosphoenolpyruvate_c Day + Shikimate 3-phosphate Day ⇌ 5-O-(1-Carboxyvinyl)-3-phosphoshikimate Day + Orthophosphate_c Day in the cytosol Day. 3-phosphoshikimate 1-carboxyvinyltransferase, putative / 5-enolpyruvylshikimate-3-phosphate, putative / EPSP synthase, putative, encoded by AT1G48860 or AT2G45300.
- 5-O-(1-Carboxyvinyl)-3-phosphoshikimate Day → Chorismate Day + Orthophosphate_c Day in the cytosol Day. chorismate synthase, putative / 5-enolpyruvylshikimate-3-phosphate phospholyase, putative, encoded by EMB1144 [AT1G48850].
- Chorismate Day + L-Glutamine_c Day → Anthranilate Day + L-Glutamate_c Day + Pyruvate_c Day in the cytosol Day. anthranilate synthase beta subunit, putative, encoded by AT1G24807 or AT1G24909 or ASB1 [AT1G25220] or ASA2 [AT2G29690] or AT3G55870 or ASA1 [AT5G05730] or AT5G57890.
- 2-Oxoglutarate_c Day + L-Leucine Day ⇌ 4-Methyl-2-oxopentanoate Day + L-Glutamate_c Day in the cytosol Day. branched-chain amino acid aminotransferase 1 / branched-chain amino acid transaminase 1 (BCAT1), no gene assigned.
- 4-Methyl-2-oxopentanoate Day + Lipoamide Day → CO2_c Day + S-(3-Methylbutanoyl)-dihydrolipoamide Day in the cytosol Day. 2-oxoisovalerate dehydrogenase, putative / 3-methyl-2-oxobutanoate dehydrogenase, putative / branched-chain alpha-keto acid dehydrogenase E1 alpha subunit, putative, encoded by AT1G21400 or BCDH BETA1 [AT1G55510] or DIN4 [AT3G13450] or AT5G09300 or AT5G34780.
- CoA_c Day + S-(3-Methylbutanoyl)-dihydrolipoamide Day → 3-Methylbutanoyl-CoA Day + Dihydrolipoamide Day in the cytosol Day. branched chain alpha-keto acid dehydrogenase E2 subunit (din3), encoded by BCE2 [AT3G06850].
- 3-Methylbutanoyl-CoA Day + FAD Day → 3-Methylcrotonyl-CoA Day + FADH2 Day in the cytosol Day. acyl-CoA dehydrogenase-related, encoded by IBR3 [AT3G06810] or IVD [AT3G45300].
- 3-Hydroxyisovaleryl-CoA Day ⇌ 3-Methylcrotonyl-CoA Day + H2O_c Day in the cytosol Day. enoyl-CoA hydratase/isomerase family protein, encoded by MFP2 [AT3G06860] or ECHIA [AT4G16210] or AT4G16800 or AIM1 [AT4G29010].
- 3-Methylcrotonyl-CoA Day + ATP_c Day + HCO3- Day → 3-Methylglutaconyl-CoA Day + ADP_c Day + Orthophosphate_c Day in the cytosol Day. methylcrotonyl-CoA carboxylase alpha chain, mitochondrial / 3-methylcrotonyl-CoA carboxylase 1 (MCCA), encoded by MCCB [AT4G34030].
- H2O_c Day + Phosphatidylglycerophosphate Day ⇌ Orthophosphate_c Day + Phosphatidylglycerol Day in the cytosol Day. Phosphatidylglycerophosphate phosphohydrolase, no gene assigned.
- H2O_c Day + Phosphatidate Day ⇌ 1,2-Diacyl-sn-glycerol Day + Orthophosphate_c Day in the cytosol Day. phosphatidate phosphatase, no gene assigned.
- 1,2-Diacyl-sn-glycerol Day + ATP_c Day → ADP_c Day + Phosphatidate Day in the cytosol Day. diacylglycerol kinase (ATDGK1), encoded by DGK1 [AT5G07920] or DGK2 [AT5G63770].
- 1,2-Diacyl-sn-glycerol Day + UDP-D-galactose Day → 1,2-Diacyl-3-beta-D-galactosyl-sn-glycerol Day + UDP Day in the cytosol Day. 1,2-diacylglycerol 3-beta-galactosyltransferase, putative / monogalactosyldiacylglycerol synthase, putative / MGDG synthase, putative, encoded by MGDC [AT2G11810] or MGD1 [AT4G31780] or MGD2 [AT5G20410].
- MurAc(oyl-L-Ala-D-gamma-Glu-L-Lys-D-Ala-D-Ala)-diphospho-undecaprenol Day + UDP-N-acetyl-D-glucosamine Day ⇌ UDP Day + Undecaprenyl-diphospho-N-acetylmuramoyl-(N-acetylglucosamine)-L-alanyl-gamma-D-glutamyl-L-lysyl-D-alanyl-D-alanine Day in the cytosol Day. glycosyl transferase family 28 protein, encoded by AT1G73740.
- G00012 Day + UDP-N-acetyl-D-glucosamine Day ⇌ G00013 Day + UDP Day in the cytosol Day. alpha-1,3-mannosyl-glycoprotein beta-1,2-N-acetylglucosaminyltransferase, putative, encoded by CGL1 [AT4G38240].
- G00013 Day + 2 H2O_c Day → 2 D-Mannose Day + G00014 Day in the cytosol Day. glycosyl hydrolase family 38 (alpha-mannosidase), encoded by GMII [AT5G14950].
- ATP_c Day + D-Mannose Day → ADP_c Day + D-Mannose 6-phosphate Day in the cytosol Day. hexokinase, putative, no gene assigned.
- D-Mannose 6-phosphate Day ⇌ D-Mannose 1-phosphate Day in the cytosol Day. eukaryotic phosphomannomutase family protein, encoded by PMM [AT2G45790].
- D-Mannose 6-phosphate Day ⇌ beta-D-Fructose 6-phosphate Day in the cytosol Day. phosphomannose isomerase, putative (DIN9), encoded by DIN9 [AT1G67070] or MEE31 [AT3G02570].
- D-Sedoheptulose 7-phosphate Day + (2R)-2-Hydroxy-3-(phosphonooxy)-propanal_c Day ⇌ D-Erythrose 4-phosphate Day + beta-D-Fructose 6-phosphate Day in the cytosol Day. Sedoheptulose-7-phosphate:D-glyceraldehyde-3-phosphate glyceronetransferase, encoded by AT1G12230 or TRA2 [AT5G13420].
- D-Erythrose 4-phosphate Day + H2O_c Day + Phosphoenolpyruvate_c Day → 2-Dehydro-3-deoxy-D-arabino-heptonate 7-phosphate Day + Orthophosphate_c Day in the cytosol Day. 2-dehydro-3-deoxyphosphoheptonate aldolase, putative / 3-deoxy-D-arabino-heptulosonate 7-phosphate synthase, putative / DAHP synthetase, putative, encoded by AT1G22410 or DHS2 [AT4G33510] or DHS1 [AT4G39980].
- 2-Dehydro-3-deoxy-D-arabino-heptonate 7-phosphate Day → 3-Dehydroquinate Day + Orthophosphate_c Day in the cytosol Day. 3-dehydroquinate synthase, putative, encoded by AT5G66120.
- 3-Dehydroquinate Day ⇌ 3-Dehydroshikimate Day + H2O_c Day in the cytosol Day. enolase, putative, encoded by ENO1 [AT1G74030] or LOS2 [AT2G36530] or MEE32 [AT3G06350].